One subsystem of Gut microbiome atlas model msp_0084, a genome-scale metabolic model of Prevotella sp. RUG457 & sp. RUG782 & sp. CAG:386 (metagenomic species pangenome msp_0084): 46 reactions.
The model file names no subsystems; reactions are grouped by the subsystem or pathway that their identifiers have in BiGG, VMH, KEGG or MetaCyc, so a group may be only a fragment of its pathway.

- ATP + Acetyl-CoA + H2CO3 <=> ADP + Phosphate + H+ + Malonyl-CoA in the cytosol. Acetyl-CoA:carbon-dioxide ligase (ADP-forming) (EC 6.4.1.2), no gene assigned.
- Malonyl-CoA + ACP <=> CoA + Malonyl-acyl-carrierprotein- in the cytosol. malonyl-ACP:[acyl-carrier-protein] transferase (EC 2.3.1.0, 2.3.1.39, 2.3.1.85, 2.3.1.86), no gene assigned.
- H+ + Octanoyl-ACP + Malonyl-acyl-carrierprotein- => CO2 + 3-oxodecanoyl-acp + ACP in the cytosol. Octanoyl-[acyl-carrier protein]:malonyl-[acyl-carrier-protein] (EC 2.3.1.41, 2.3.1.85, 2.3.1.86, 2.3.1.179, 2.3.1.180), no gene assigned.
- NADPH + H+ + 3-oxodecanoyl-acp => NADP + (R)-3-Hydroxydecanoyl-[acyl-carrier protein] in the cytosol. (3R)-3-Hydroxydecanoyl-[acyl-carrier-protein]:NADP+ oxidoreductase (EC 1.1.1.100, 2.3.1.85, 2.3.1.86), no gene assigned.
- (R)-3-Hydroxydecanoyl-[acyl-carrier protein] <=> H2O + (2E)-Decenoyl-[acp] in the cytosol. (3R)-3-Hydroxybutanoyl-[acyl-carrier-protein] hydro-lyase (EC 2.3.1.85, 2.3.1.86, 4.2.1.58, 4.2.1.60, 4.2.1.61), no gene assigned.
- NADH + H+ + (2E)-Decenoyl-[acp] => NAD + Decanoyl-ACP in the cytosol. Decanoyl-[acyl-carrier protein]:malonyl-CoA (EC 1.3.1.9, 2.3.1.86), no gene assigned.
- H+ + Decanoyl-ACP + Malonyl-acyl-carrierprotein- => CO2 + 3-oxododecanoyl-acp + ACP in the cytosol. Decanoyl-[acyl-carrier protein]:malonyl-[acyl-carrier-protein] (EC 2.3.1.41, 2.3.1.85, 2.3.1.86, 2.3.1.179, 2.3.1.180), no gene assigned.
- NADPH + H+ + 3-oxododecanoyl-acp => NADP + D-3-Hydroxydodecanoyl-[acp] in the cytosol. (3R)-3-Hydroxydodecanoyl-[acyl-carrier-protein]:NADP+ oxidoreductase (EC 1.1.1.100, 2.3.1.85, 2.3.1.86), no gene assigned.
- D-3-Hydroxydodecanoyl-[acp] <=> H2O + (2E)-Dodecenoyl-[acp] in the cytosol. (3R)-3-Hydroxybutanoyl-[acyl-carrier-protein] hydro-lyase (EC 2.3.1.85, 2.3.1.86, 4.2.1.58, 4.2.1.60, 4.2.1.61), no gene assigned.
- NADH + H+ + (2E)-Dodecenoyl-[acp] => NAD + Dodecanoyl-ACP in the cytosol. Dodecanoyl-[acyl-carrier protein]:malonyl-CoA (EC 1.3.1.9, 2.3.1.86), no gene assigned.
- H+ + Dodecanoyl-ACP + Malonyl-acyl-carrierprotein- => CO2 + 3-oxotetradecanoyl-acp + ACP in the cytosol. dodecanoyl-[acyl-carrier-protein]:malonyl-[acyl-carrier-protein] (EC 2.3.1.41, 2.3.1.85, 2.3.1.86, 2.3.1.179, 2.3.1.180), no gene assigned.
- NADPH + H+ + 3-oxotetradecanoyl-acp => NADP + HMA in the cytosol. (3R)-3-Hydroxytetradecanoyl-[acyl-carrier-protein]:NADP+ (EC 1.1.1.100, 2.3.1.85, 2.3.1.86), no gene assigned.
- HMA <=> H2O + (2E)-Tetradecenoyl-[acp] in the cytosol. (3R)-3-Hydroxypalmitoyl-[acyl-carrier-protein] hydro-lyase (EC 2.3.1.85, 2.3.1.86, 4.2.1.61), no gene assigned.
- NADH + H+ + (2E)-Tetradecenoyl-[acp] => NAD + Myristoyl-ACP in the cytosol. Tetradecanoyl-[acyl-carrier protein]:malonyl-CoA (EC 1.3.1.9, 2.3.1.86), no gene assigned.
- H+ + Myristoyl-ACP + Malonyl-acyl-carrierprotein- => CO2 + 3-oxohexadecanoyl-acp + ACP in the cytosol. Tetradecanoyl-[acyl-carrier protein]:malonyl-[acyl-carrier-protein] (EC 2.3.1.41, 2.3.1.85, 2.3.1.86, 2.3.1.179, 2.3.1.180), no gene assigned.
- NADPH + H+ + 3-oxohexadecanoyl-acp => NADP + R-3-hydroxypalmitoyl-acyl-carrierprotein- in the cytosol. (3R)-3-Hydroxypalmitoyl-[acyl-carrier-protein]:NADP+ oxidoreductase (EC 1.1.1.100, 2.3.1.85, 2.3.1.86), no gene assigned.
- R-3-hydroxypalmitoyl-acyl-carrierprotein- <=> H2O + (2E)-Hexadecenoyl-[acp] in the cytosol. (3R)-3-Hydroxypalmitoyl-[acyl-carrier-protein] hydro-lyase (EC 2.3.1.85, 2.3.1.86, 4.2.1.61), no gene assigned.
- NADH + H+ + (2E)-Hexadecenoyl-[acp] => NAD + hexadecanoyl-acp in the cytosol. Hexadecanoyl-[acyl-carrier protein]:malonyl-CoA (EC 1.3.1.9, 2.3.1.86), no gene assigned.
- NADPH + H+ + (2E)-Hexadecenoyl-[acp] => NADP + hexadecanoyl-acp in the cytosol. Hexadecanoyl-[acyl-carrier protein:malonyl-CoA (EC 1.3.1.10, 2.3.1.85), no gene assigned.
- NADPH + H+ + (2E)-Tetradecenoyl-[acp] => NADP + Myristoyl-ACP in the cytosol. Tetradecanoyl-[acyl-carrier protein]:malonyl-CoA (EC 1.3.1.10, 2.3.1.85), no gene assigned.
- H2O + Dodecanoyl-ACP => H+ + ddca + ACP in the cytosol. Dodecanoyl-[acyl-carrier-protein] hydrolase (EC 3.1.2.21, 3.1.2.14), no gene assigned.
- NADPH + H+ + (2E)-Dodecenoyl-[acp] => NADP + Dodecanoyl-ACP in the cytosol. Dodecanoyl-[acyl-carrier protein]: malonyl-CoA (EC 1.3.1.10, 2.3.1.85), no gene assigned.
- H2O + Decanoyl-ACP => H+ + Decanoate + ACP in the cytosol. fatty-acyl-ACP hydrolase (EC 3.1.2.14, 3.1.2.-), no gene assigned.
- NADPH + H+ + (2E)-Decenoyl-[acp] => NADP + Decanoyl-ACP in the cytosol. Decanoyl-[acyl-carrier protein]:malonyl-CoA (EC 1.3.1.10, 2.3.1.85), no gene assigned.
- H+ + Butyryl-ACP + Malonyl-acyl-carrierprotein- => CO2 + 3-Oxohexanoyl-[acp] + ACP in the cytosol. butyryl-[acyl-carrier protein]:malonyl-[acyl-carrier-protein] (EC 2.3.1.41, 2.3.1.85, 2.3.1.86, 2.3.1.179, 2.3.1.180), no gene assigned.
- NADPH + H+ + 3-Oxohexanoyl-[acp] => NADP + D-3-Hydroxyhexanoyl-[acp] in the cytosol. (3R)-3-Hydroxyhexanoyl-[acyl-carrier-protein]:NADP+ oxidoreductase (EC 1.1.1.100, 2.3.1.85, 2.3.1.86), no gene assigned.
- D-3-Hydroxyhexanoyl-[acp] <=> H2O + (2E)-Hexenoyl-[acp] in the cytosol. (3R)-3-Hydroxybutanoyl-[acyl-carrier-protein] hydro-lyase (EC 2.3.1.85, 2.3.1.86, 4.2.1.58), no gene assigned.
- NADH + H+ + (2E)-Hexenoyl-[acp] => NAD + Hexanoyl-ACP in the cytosol. Hexanoyl-[acyl-carrier protein]:malonyl-CoA (EC 1.3.1.9, 2.3.1.86), no gene assigned.
- H+ + Hexanoyl-ACP + Malonyl-acyl-carrierprotein- => CO2 + 3-oxooctanoyl-acp + ACP in the cytosol. hexanoyl-[acyl-carrier protein]:malonyl-[acyl-carrier-protein] (EC 2.3.1.41, 2.3.1.85, 2.3.1.86, 2.3.1.179, 2.3.1.180), no gene assigned.
- NADPH + H+ + 3-oxooctanoyl-acp => NADP + (R)-3-Hydroxyoctanoyl-[acyl-carrier protein] in the cytosol. (3R)-3-Hydroxyoctanoyl-[acyl-carrier-protein]:NADP+ oxidoreductase (EC 1.1.1.100, 2.3.1.85, 2.3.1.86), no gene assigned.
- (R)-3-Hydroxyoctanoyl-[acyl-carrier protein] <=> H2O + (2E)-Octenoyl-[acp] in the cytosol. (3R)-3-Hydroxybutanoyl-[acyl-carrier-protein] hydro-lyase (EC 2.3.1.85, 2.3.1.86, 4.2.1.58, 4.2.1.59, 4.2.1.61), no gene assigned.
- NADH + H+ + (2E)-Octenoyl-[acp] => NAD + Octanoyl-ACP in the cytosol. Octanoyl-[acyl-carrier protein]:malonyl-CoA (EC 1.3.1.9, 2.3.1.86), no gene assigned.
- H2O + Octanoyl-ACP => H+ + octanoate + ACP in the cytosol. fatty-acyl-ACP hydrolase (EC 3.1.2.14, 3.1.2.-), no gene assigned.
- NADPH + H+ + (2E)-Octenoyl-[acp] => NADP + Octanoyl-ACP in the cytosol. Octanoyl-[acyl-carrier protein]:malonyl-CoA (EC 1.3.1.10, 2.3.1.85), no gene assigned.
- NADPH + H+ + (2E)-Hexenoyl-[acp] => NADP + Hexanoyl-ACP in the cytosol. Hexanoyl-[acyl-carrier protein]:oxoacyl- and enoyl-reducing and (EC 1.3.1.10, 2.3.1.85), no gene assigned.
- H+ + Malonyl-acyl-carrierprotein- + Acetyl-ACP => CO2 + Acetoacetyl-ACP + ACP in the cytosol. Acyl-[acyl-carrier-protein]:malonyl-[acyl-carrier-protein] (EC 2.3.1.41, 2.3.1.85, 2.3.1.86, 2.3.1.179, 2.3.1.180), no gene assigned.
- NADP + (R)-3-Hydroxybutanoyl-[acyl-carrier protein] <=> NADPH + H+ + Acetoacetyl-ACP in the cytosol. (3R)-3-Hydroxybutanoyl-[acyl-carrier protein]:NADP+ oxidoreductase (EC 1.1.1.100, 2.3.1.85, 2.3.1.86), no gene assigned.
- ATP + CoA + H+ + Palmitate => PPi + AMP + Palmitoyl-CoA in the cytosol. Palmitate:CoA ligase (AMP-forming) (EC 6.2.1.3), no gene assigned.
- (R)-3-Hydroxybutanoyl-[acyl-carrier protein] <=> H2O + But-2-enoyl-[acyl-carrier protein] in the cytosol. (3R)-3-Hydroxybutanoyl-[acyl-carrier-protein] hydro-lyase (EC 4.2.1.58), no gene assigned.
- NADH + H+ + But-2-enoyl-[acyl-carrier protein] => NAD + Butyryl-ACP in the cytosol. Butyryl-[acyl-carrier protein]:malonyl-CoA (EC 1.3.1.9, 2.3.1.86), no gene assigned.
- NADPH + H+ + But-2-enoyl-[acyl-carrier protein] => NADP + Butyryl-ACP in the cytosol. Butyryl-[acyl-carrier protein]:malonyl-CoA (EC 1.3.1.10), no gene assigned.
- H2O + Octadecenoyl-ACP => H+ + Oleate + ACP in the cytosol. Oleoyl-[acyl-carrier-protein] hydrolase (EC 3.1.2.14), no gene assigned.
- NADPH + H+ + 3-Oxostearoyl-[acp] => NADP + 3-Hydroxystearoyl-[acp] in the cytosol. 3oxoacyl-acp reductase (c18:0) (EC 1.1.1.100), no gene assigned.
- H2O + (2E)-Octadecenoyl-[acp] => 3-Hydroxystearoyl-[acp] in the cytosol. 3hydroxyacyl-acp dehydratase (c18:0) (EC 4.2.1.-), no gene assigned.
- NADH + H+ + (2E)-Octadecenoyl-[acp] => NAD + Stearoyl-[acyl-carrier protein] in the cytosol. rxn07579 (EC 1.3.1.-), no gene assigned.
- H2O + Octadecanoyl-ACP => H+ + ocdca + ACP in the cytosol. fatty-acyl-ACP hydrolase (EC 3.1.2.14), no gene assigned.

Subsystem: Fatty acid biosynthesis